NAD metabolism in Acinetobacter baumannii AB 2008 15 34 7
Subsystem of AGORA2 Acinetobacter baumannii AB 2008 15 34 7, a genome-scale metabolic model of Acinetobacter baumannii AB 2008 15 34 7, version 2.01. It holds 19 reactions and 19 genes.

1. L-aspartate oxidase (ASPO1), EC 1.4.3.16
   L-aspartate + H2O + O2 => Hydrogen peroxide + Ammonium + Oxaloacetate  (cytosol)
   Genes: B751_RS0102230
   MetaNetX MNXR81763

2. L-aspartate oxidase (ASPO5), EC 1.4.3.16
   L-aspartate + Fumarate => H+ + Iminoaspartate + Succinate  (cytosol)

3. quinolinate synthase (QULNS), EC 4.1.99.-
   Dihydroxyacetone phosphate + Iminoaspartate => 2 H2O + phosphate + quinolinate(2-)  (cytosol)
   Genes: 1221255.3.3248.peg
   MetaNetX MNXR84092

4. Nicotinate-Nucleotide Diphosphorylase (Carboxylating) (NNDPR), EC 2.4.2.19
   2 H+ + 5-Phospho-alpha-D-ribose 1-diphosphate + quinolinate(2-) => CO2 + Nicotinate D-ribonucleotide + Diphosphate  (cytosol)
   Genes: 1221255.3.3416.peg
   Rhea 12736; KEGG R03348; MetaNetX MNXR101980

5. Nicotinate-Nucleotide Adenylyltransferase (NNATr), EC 2.7.7.1, 2.7.7.18
   ATP + H+ + Nicotinate D-ribonucleotide => Deamino-NAD+ + Diphosphate  (cytosol)
   Genes: 1221255.3.423_6.peg
   Rhea 22863; KEGG R03005; MetaNetX MNXR101978

6. NAD synthase (nh3) (NADS1), EC 6.3.1.5, 6.3.5.1
   ATP + Deamino-NAD+ + Ammonium => AMP + H+ + NAD+ + Diphosphate  (cytosol)
   Genes: 1221255.3.756.peg
   Rhea 21191; KEGG R00189; MetaNetX MNXR101897

7. NAD Synthase (Glutamine-Hydrolysing) (NADS2), EC 6.3.5.1
   ATP + Deamino-NAD+ + L-glutamine + H2O => AMP + L-glutamate + H+ + NAD+ + Diphosphate  (cytosol)
   Genes: B751_RS0103865
   Rhea 24387; KEGG R00257; MetaNetX MNXR97678

8. Nicotinate-nucleotide dimethylbenzimidazole phosphoribosyltransferase (NNDMBRT), EC 2.4.2.21
   5,6-Dimethylbenzimidazole + Nicotinate D-ribonucleotide => N1-(5-Phospho-alpha-D-ribosyl)-5,6-dimethylbenzimidazole + H+ + Nicotinate  (cytosol)
   Genes: B751_RS0100555
   MetaNetX MNXR3837

9. NAPRTase (NAPRT), EC 2.4.2.11
   H+ + Nicotinate + 5-Phospho-alpha-D-ribose 1-diphosphate => Nicotinate D-ribonucleotide + Diphosphate  (cytosol)
   Genes: B751_RS0107850
   MetaNetX MNXR101910

10. Nicotinate D-Ribonucleotide Phosphohydrolase (NT5C), EC 3.1.3.-, 3.1.3.5
   H2O + Nicotinate D-ribonucleotide => Nicotinate D-ribonucleoside + phosphate  (cytosol)
   Genes: B751_RS0106910
   Rhea 30938; KEGG R03346; MetaNetX MNXR102027

11. nucleotide phosphatase (NP1_r), EC 2.4.2.1
   H+ + Nicotinate + alpha-D-Ribose 1-phosphate <=> Nicotinate D-ribonucleoside + phosphate  (cytosol)
   Genes: B751_RS0107680
   MetaNetX MNXR3856

12. L-aspartate oxidase (ASPO6), EC 1.4.3.16
   L-aspartate + O2 => Hydrogen peroxide + H+ + Iminoaspartate  (cytosol)
   Genes: 1221255.3.443.peg
   MetaNetX MNXR81767

13. NAD Kinase (NADK), EC 2.7.1.23
   ATP + NAD+ => ADP + H+ + NADP+  (cytosol)
   Genes: B751_RS0118690
   Rhea 18632; KEGG R00104; MetaNetX MNXR101882

14. NAD kinase (dTTP) (NADK2), EC 2.7.1.23
   dTTP + NAD+ => dTDP + H+ + NADP+  (cytosol)
   Genes: B751_RS0118690
   MetaNetX MNXR94325

15. Purine-Nucleoside Phosphorylase (PNP), EC 2.4.2.-, 2.4.2.1
   phosphate + N-Ribosylnicotinamide <=> H+ + Nicotinamide + alpha-D-Ribose 1-phosphate  (cytosol)
   Genes: B751_RS0107680
   KEGG R02294; MetaNetX MNXR103048

16. Nicotinamide Ribotide (NMN) Synthetase (NMNS), EC 2.4.2.12
   H+ + Nicotinamide + 5-Phospho-alpha-D-ribose 1-diphosphate => NMN + Diphosphate  (cytosol)
   Genes: B751_RS0108040
   Rhea 16152; KEGG R01271; MetaNetX MNXR101911

17. nicotinamide-nucleotide adenylyltransferase (NMNAT), EC 2.7.7.1, 2.7.7.18
   ATP + H+ + NMN => NAD+ + Diphosphate  (cytosol)
   Genes: B751_RS0102135
   Rhea 21363; KEGG R00137; MetaNetX MNXR95841

18. nicotinamidase (NNAM), EC 3.5.1.19
   H2O + Nicotinamide => Nicotinate + Ammonium  (cytosol)
   Genes: B751_RS0107665
   MetaNetX MNXR83458

19. NAD(P) transhydrogenase (B-specific) (THD1), EC 1.6.1.1
   NAD+ + NADPH <=> NADH + NADP+  (cytosol)
   Genes: B751_RS0118945 or (B751_RS0110150 or B751_RS0110145) or B751_RS0110155
   MetaNetX MNXR3771

Genes: B751_RS0102230, 1221255.3.443.peg, B751_RS0118690, 1221255.3.756.peg, B751_RS0103865, B751_RS0107850, B751_RS0102135, B751_RS0108040, B751_RS0107665, 1221255.3.423_6.peg, B751_RS0100555, 1221255.3.3416.peg, B751_RS0107680, B751_RS0106910, 1221255.3.3248.peg, B751_RS0118945, B751_RS0110150, B751_RS0110145, B751_RS0110155